Ser, Gly Biosynthesis in Helicobacter pylori 26695
Subsystem of iIT341 (SBRG/bigg_models), a genome-scale metabolic model of Helicobacter pylori 26695. It holds 5 reactions and 5 genes.

- 3-Phospho-D-glycerate + NAD+ -> NADH + 3-Phosphohydroxypyruvate + H+ in the cytosol. Phosphoglycerate dehydrogenase (EC 1.1.1.95), encoded by HP0096 and HP0397.
- L-Glutamate + 3-Phosphohydroxypyruvate -> 2-Oxoglutarate + O-Phospho-L-serine in the cytosol. Phosphoserine transaminase (EC 2.6.1.52), encoded by HP0736.
- H2O + O-Phospho-L-serine -> Phosphate + L-Serine in the cytosol. Phosphoserine phosphatase (L-serine) (EC 3.1.3.3), encoded by HP0652.
- 5,6,7,8-Tetrahydrofolate + L-Serine <-> Glycine + 5,10-Methylenetetrahydrofolate + H2O in the cytosol. Glycine hydroxymethyltransferase, reversible (EC 2.1.2.1), encoded by HP0183.
- H2O + D-O-Phosphoserine -> Phosphate + D-Serine in the cytosol. Phosphoserine phosphatase  D serine (EC 3.1.3.3), encoded by HP0652.

Genes: HP0183, HP0096, HP0397, HP0736, HP0652